One subsystem of AGORA2 Escherichia coli B171, a genome-scale metabolic model of Escherichia coli B171, version 2.01: 11 reactions and 32 genes.

- D-Glutamate <=> 5-Oxo-D-proline + H2O in the cytosol. D-Glutamate hydro-lyase (cyclizing), encoded by ECB171_RS25275.
- D-Glutamate <=> L-glutamate in the cytosol. glutamate racemase (EC 5.1.1.3), encoded by (ECB171_RS30950 or WP_000490357.1_A or ECB171_RS00410 or ECB171_RS20755 or WP_000490357.1_C or ECB171_RS26110 or WP_000490357.1_B or WP_000201827.1) or (ECB171_RS19875 or WP_001160654.1).
- 4-Aminobutanoate + 2-Oxoglutarate <=> L-glutamate + Succinic semialdehyde in the cytosol. 4-aminobutyrate transaminase (EC 2.6.1.19), encoded by ECB171_RS01260 or ECB171_RS12020.
- ATP + L-glutamate + H+ <=> ADP + L-Glutamyl 1-phosphate in the cytosol. ATP:L-glutamate 1-phosphotransferase, encoded by WP_000111269.1 or ECB171_RS03770.
- ATP + L-glutamate + Ammonium => ADP + L-glutamine + H+ + phosphate in the cytosol. Glutamine Synthetase (EC 6.3.1.2), encoded by WP_001271717.1 or ECB171_RS16965.
- L-glutamine + H2O => L-glutamate + Ammonium in the cytosol. glutaminase (EC 1.4.1.13, 1.4.7.1, 3.5.1.2, 3.5.1.38, 4.3.3.6, 6.3.4.2, 6.3.5.2, 6.3.5.4, 6.3.5.5), encoded by ECB171_RS02120 or ECB171_RS18510 or WP_000883051.1.
- L-glutamate + H+ => 4-Aminobutanoate + CO2 in the cytosol. Glutamate Decarboxylase (EC 4.1.1.15), encoded by (ECB171_RS30940 or ECB171_RS00400 or ECB171_RS28610 or ECB171_RS16625 or ECB171_RS01935) or (WP_001295380.1 or WP_001467672.1).
- L-glutamate + H2O + NADP+ <=> 2-Oxoglutarate + H+ + NADPH + Ammonium in the cytosol. glutamate dehydrogenase (NADP) (EC 1.4.1.4), encoded by ECB171_RS16090.
- 2 L-glutamate + NADP+ <=> 2-Oxoglutarate + L-glutamine + H+ + NADPH in the cytosol. L-Glutamate:NADP+ oxidoreductase (transaminating) (EC 1.4.1.13), encoded by (ECB171_RS19190 or ECB171_RS25215) and ECB171_RS19185.
- 1-Pyrroline-5-carboxylate + 2 H2O + NAD+ => L-glutamate + H+ + NADH in the cytosol. 1-pyrroline-5-carboxylate dehydrogenase (EC 1.5.1.12), encoded by ECB171_RS15370.
- L-Glutamate 5-semialdehyde + H2O + NAD+ => L-glutamate + 2 H+ + NADH in the cytosol. 1-pyrroline-5-carboxylate dehydrogenase (EC 1.5.1.12), encoded by ECB171_RS15370.

Subsystem: Glutamate metabolism